Pathway: Biosynthesis of unsaturated fatty acids - Streptomyces malaysiensis subsp. malaysiensis CGMCC0516
KEGG pathway sauo01040
Organism: Streptomyces malaysiensis subsp. malaysiensis CGMCC0516 (Prokaryotes > Bacteria > Actinomycetota > Streptomyces)
Genes are placed on KEGG's reference pathway by orthology. The organism may not use every step.
Only part of this genome's gene assignments is listed here.
Class: Metabolism > Lipid metabolism

Reactions
Octadecanoyl-[acyl-carrier protein] => Oleoyl-[acyl-carrier protein]. Octadecanoyl-[acyl-carrier protein] + 2 Reduced ferredoxin + Oxygen + 2 H+ <=> Oleoyl-[acyl-carrier protein] + 2 Oxidized ferredoxin + 2 H2O (R03370, EC 1.14.19.2). Catalysed by acyl-[acyl-carrier protein] desaturase: BV401_16800.
Stearoyl-CoA => Oleoyl-CoA. Stearoyl-CoA + 2 Ferrocytochrome b5 + Oxygen + 2 H+ <=> Oleoyl-CoA + 2 Ferricytochrome b5 + 2 H2O (R02222, EC 1.14.19.1). Catalysed by stearoyl-CoA desaturase (Delta-9 desaturase): BV401_27580.
Palmitoyl-CoA => Palmitoleoyl-CoA. Palmitoyl-CoA + 2 Ferrocytochrome b5 + Oxygen + 2 H+ <=> Palmitoleoyl-CoA + 2 Ferricytochrome b5 + 2 H2O (R12173, EC 1.14.19.1). Catalysed by stearoyl-CoA desaturase (Delta-9 desaturase): BV401_27580.
